# GTP Degradation and Molybdenum Cofactor Biosynthesis (SMP0465494)

Organism: Escherichia coli IHE3034
Category: Metabolite Pathway / Metabolic
Propagated by homology from SMP0001902

## Summary
GTP, produced in the nucleotide de novo biosyntheis pathway, interacts with a water molecule through a GTP cyclohydrolase resulting in a formate, hydrogen ion and a 7,8-dihydroneopterin 3'-triphosphate. The latter compound interacts with a water molecule through a dihydroneopterin triphosphate pyrophosphohydrolase resulting in the release of a pyrophosphate, a hydrogen ion and a 7,8-dihydroneopterin 3'-phosphate. The latter compound interacts with water spontaneously resulting in the release of a phosphate and a 7,8 dihydroneopterin. The latter compound interacts with a dihydroneopterin aldolase resulting in the release of a glycolaldehyde and a 6-hydroxymethyl-7,8-dihydropterin. This compound then is then diphosphorylated by reacting with a ATP driven 6-hydroxymethyl-7,8-dihydropterin pyrophosphokinase resulting in the release of a hydrogen ion, an AMP and 6-hydroxymethyl-7,8-dihydropterin diphosphate. GTP interacts with a cyclic pyranopterin monophosphate synthase resulting in the release of a diphosphate and a cyclic pyranopterin phosphate. The latter compound interacts with a thiocarboxylated small subunit of molybdopterin synthase (a protein) and a water molecule through a molybdopterin synthase resulting in the release of 4 hydrogen ions, 2 small subunits of molybdopterin synthase and a molybdopterin. The molybdopterin interacts with an ATP and a hydrogen ion through a molybdopterin adenylyltransferase resulting in the release of a diphosphate and a molybdopterin adenine dinucleotide. The latter compound is then metabolized by a hydrogen ion and a molybdate through a molybdopterin molybdenumtransferase resulting in the release of an AMP, a water molecule and a molybdopterin cofactor. The molybdopterin cofactor can procede to the guanylyl molybdenum cofactor biosynthesis pathway or it can be metabolized into a cytidylyl molybdenum cofactor by interacting with a CTP and a hydrogen ion through a molybdenym cofactor cytidylyltransferase resulting in the release of a pyrophosphate and a cytidyllyl molybdenum cofactor

## References
PMID 1665332, PMID 8304099, PMID 9278503, PMID 1657895, PMID 1885548, PMID 9097040, PMID 8389741, PMID 16738553, PMID 1325970, PMID 8202364, PMID 8361352, PMID 8905232, PMID 8400364, PMID 1630901, PMID 3045084